Fatty acid elongation in Brevibacillus brevis (strain 47 / JCM 6285 / NBRC 100599)
Subsystem of Path2Models BMID000000140678, a genome-scale metabolic model of Brevibacillus brevis (strain 47 / JCM 6285 / NBRC 100599). It holds 19 reactions and 14 genes.
The model assigns no subsystems; reactions are grouped by the KEGG pathway of their KEGG reaction, so a group may be only a fragment of its pathway. Arrows are two-way because the pipeline did not curate directions.

reaction | equation | compartment | EC | gene rule | PMID
butanoyl-CoA:acetyl-CoA C-butanoyltransferase | CoA + 3-oxohexanoyl-CoA <-> acetyl-CoA(4-) + butanoyl-CoA | intracellular | 2.3.1.155, 2.3.1.16, 2.3.1.9 | BBR47_16650 or BBR47_54580 or BBR47_54990 or BBR47_48980 | -
Hexanoyl-CoA:acetyl-CoA C-acyltransferase | CoA + 3-oxooctanoyl-CoA <-> acetyl-CoA(4-) + hexanoyl-CoA | intracellular | 2.3.1.155, 2.3.1.16, 2.3.1.9 | BBR47_48980 | -
Octanoyl-CoA:acetyl-CoA C-acyltransferase | CoA + 3-oxodecanoyl-CoA <-> acetyl-CoA(4-) + octanoyl-CoA(4-) | intracellular | 2.3.1.155, 2.3.1.16, 2.3.1.9 | BBR47_48980 | -
Decanoyl-CoA:acetyl-CoA C-acyltransferase | CoA + 3-oxolauroyl-CoA <-> acetyl-CoA(4-) + decanoyl-CoA | intracellular | 2.3.1.155, 2.3.1.16, 2.3.1.9 | BBR47_48980 | -
Lauroyl-CoA:acetyl-CoA C-acyltransferase | CoA + 3-oxotetradecanoyl-CoA <-> acetyl-CoA(4-) + lauroyl-CoA(4-) | intracellular | 2.3.1.155, 2.3.1.16, 2.3.1.9 | BBR47_48980 | -
myristoyl-CoA:acetylCoA C-myristoyltransferase | CoA + 3-oxopalmitoyl-CoA(4-) <-> acetyl-CoA(4-) + myristoyl-CoA(4-) | intracellular | 2.3.1.155, 2.3.1.16, 2.3.1.9 | BBR47_48980 | -
(S)-hydroxyhexanoyl-CoA:NAD+ oxidoreductase | H(+) + NADH(2-) + 3-oxohexanoyl-CoA <-> (S)-3-hydroxyhexanoyl-CoA + NAD(+) | intracellular | 1.1.1.211, 1.1.1.35 | BBR47_48990 | -
(S)-Hydroxyhexanoyl-CoA hydro-lyase | H2O + trans-hex-2-enoyl-CoA <-> (S)-3-hydroxyhexanoyl-CoA | intracellular | 4.2.1.-, 4.2.1.17, 4.2.1.74 | BBR47_16690 or BBR47_50020 | -
(S)-hydroxyoctanoyl-CoA:NAD+ oxidoreductase | H(+) + NADH(2-) + 3-oxooctanoyl-CoA <-> (S)-3-hydroxyoctanoyl-CoA + NAD(+) | intracellular | 1.1.1.211, 1.1.1.35 | BBR47_48990 | -
(S)-Hydroxyoctanoyl-CoA hydro-lyase | H2O + trans-oct-2-enoyl-CoA <-> (S)-3-hydroxyoctanoyl-CoA | intracellular | 4.2.1.17, 4.2.1.74 | BBR47_16690 or BBR47_50020 | -
(S)-hydroxydecanoyl-CoA:NAD+ oxidoreductase | H(+) + NADH(2-) + 3-oxodecanoyl-CoA <-> (S)-3-hydroxydecanoyl-CoA + NAD(+) | intracellular | 1.1.1.211, 1.1.1.35 | BBR47_48990 | -
(S)-Hydroxydecanoyl-CoA hydro-lyase | H2O + trans-dec-2-enoyl-CoA <-> (S)-3-hydroxydecanoyl-CoA | intracellular | 4.2.1.17, 4.2.1.74 | BBR47_16690 or BBR47_50020 or MetaCyc_GHYS_2982_MONOMER or MetaCyc_GHYS_1782_MONOMER or MetaCyc_GHYS_5161_MONOMER or MetaCyc_GHYS_5162_MONOMER or MetaCyc_GHYS_5164_MONOMER | -
(S)-3-hydroxydodecanoyl-CoA:NAD+ oxidoreductase | H(+) + NADH(2-) + 3-oxolauroyl-CoA <-> (S)-3-hydroxylauroyl-CoA + NAD(+) | intracellular | 1.1.1.211, 1.1.1.35 | BBR47_48990 | -
(S)-3-Hydroxydodecanoyl-CoA hydro-lyase | H2O + trans-dodec-2-enoyl-CoA(4-) <-> (S)-3-hydroxylauroyl-CoA | intracellular | 4.2.1.17, 4.2.1.74 | BBR47_16690 or BBR47_50020 | -
(S)-3-Hydroxytetradecanoyl-CoA:NAD+ oxidoreductase | H(+) + NADH(2-) + 3-oxotetradecanoyl-CoA <-> (S)-3-hydroxytetradecanoyl-CoA + NAD(+) | intracellular | 1.1.1.211, 1.1.1.35 | BBR47_48990 | -
(S)-3-Hydroxytetradecanoyl-CoA hydro-lyase | H2O + trans-tetradec-2-enoyl-CoA <-> (S)-3-hydroxytetradecanoyl-CoA | intracellular | 4.2.1.17, 4.2.1.74 | BBR47_16690 or BBR47_50020 | -
(S)-3-Hydroxyhexadecanoyl-CoA:NAD+ oxidoreductase | H(+) + NADH(2-) + 3-oxopalmitoyl-CoA(4-) <-> NAD(+) + (S)-3-hydroxypalmitoyl-CoA | intracellular | 1.1.1.211, 1.1.1.35 | BBR47_48990 | -
(S)-3-Hydroxyhexadecanoyl-CoA hydro-lyase | H2O + (E)-hexadec-2-enoyl-CoA <-> (S)-3-hydroxypalmitoyl-CoA | intracellular | 4.2.1.17, 4.2.1.74 | BBR47_16690 or BBR47_50020 | -
Palmitoyl-CoA hydrolase | H2O + palmitoyl-CoA <-> H(+) + palmitate + CoA | intracellular | 3.1.2.2, 3.1.2.22 | BBR47_16670 or BBR47_31270 | -